698958.3 (emmamglass/Gardnerella_Pangenome): Purine metabolism
Organism: Gardnerella pickettii 00703Bmash
67 reactions and 73 genes.
The model file names no subsystems; reactions are grouped by the subsystem or pathway that their identifiers have in BiGG, VMH, KEGG or MetaCyc, so a group may be only a fragment of its pathway.
Gene identifiers with a prefix, such as gvh:HMPREF9231_0826, appear to be sequence matches in KEGG and can belong to other species.

1. Deoxyadenosine 5'-Triphosphate:Dna Deoxynucleotidyltransferase (Dna-Directed) (rxn05816_c), EC 2.7.7.7
   PPi -> dATP  (cytosol)
   Genes: gvh:HMPREF9231_0826 or gvg:HMPREF0421_20519 or gvg:HMPREF0421_20270 or gvg:HMPREF0421_20044 or gvg:HMPREF0421_20779 or gvg:HMPREF0421_21184 or gvh:HMPREF9231_0002 or brm:Bmur_2247 or gvh:HMPREF9231_0991 or sphd:HY78_02190 or sti:Sthe_0940 or hho:HydHO_0530

2. dATP:pyruvate 2-O-phosphotransferase (rxn35439_c), EC 2.7.1.40
   Phosphoenolpyruvate + H+ + dADP <-> Pyruvate + dATP  (cytosol)
   Genes: gvh:HMPREF9231_0596

3. GTP:pyruvate 2-O-phosphotransferase (rxn35442_c), EC 2.7.1.40
   GDP + Phosphoenolpyruvate + H+ <-> Pyruvate + GTP  (cytosol)
   Genes: gvh:HMPREF9231_0596

4. dATP:pyruvate O2-phosphotransferase (rxn35430_c), EC 2.7.1.40
   Phosphoenolpyruvate + H+ + dGDP <-> Pyruvate + dGTP  (cytosol)
   Genes: gvh:HMPREF9231_0596

5. 2'-Deoxyguanosine 5'-triphosphate diphosphohydrolase (rxn32974_c), EC 3.6.1.-, 3.6.1.19
   H2O + dGTP -> dGMP + PPi + 2 H+  (cytosol)
   Genes: cst:CLOST_0588 or gvh:HMPREF9231_1158

6. 2'-Deoxyguanosine 5'-monophosphate phosphohydrolase (rxn32378_c), EC 3.1.3.5
   H2O + dGMP -> Phosphate + Deoxyguanosine  (cytosol)
   Genes: bih:BIP78_1623

7. dGTP triphosphohydrolase (rxn01352_c), EC 3.1.5.1
   H2O + dGTP <-> Deoxyguanosine + Triphosphate + H+  (cytosol)
   Genes: gvg:HMPREF0421_20910

8. Dgmp Phosphotransferase (rxn32939_c), EC 2.7.4.12, 2.7.4.8
   ATP + H+ + dGMP <-> ADP + dGDP  (cytosol)
   Genes: gvg:HMPREF0421_20760

9. 2'-Deoxyguanosine 5'-diphosphate:oxidized-thioredoxin (rxn30429_c), EC 1.17.4.1
   GDP + trdrd <-> dGDP + H2O + trdox  (cytosol)
   Genes: jpo:G7058_09485 or gvg:HMPREF0421_21332 or mev:Metev_0772 or gva:HMPREF0424_0176

10. 2'-Deoxyadenosine 5'-diphosphate:oxidized-thioredoxin (rxn30428_c), EC 1.17.4.1
   ADP + trdrd <-> dADP + H2O + trdox  (cytosol)
   Genes: jpo:G7058_09485 or gvg:HMPREF0421_21332 or mev:Metev_0772 or gva:HMPREF0424_0176

11. Atp:Damp Phosphotransferase (rxn32473_c), EC 2.7.4.11, 2.7.4.3
   dAMP + ATP + H+ <-> ADP + dADP  (cytosol)
   Genes: gvg:HMPREF0421_21262

12. Deoxyguanosine 5'-Triphosphate:Dna Deoxynucleotidyltransferase (Dna-Directed) (rxn05817_c), EC 2.7.7.7
   PPi -> dGTP  (cytosol)
   Genes: gvh:HMPREF9231_0826 or gvg:HMPREF0421_20519 or gvg:HMPREF0421_20270 or gvg:HMPREF0421_20044 or gvg:HMPREF0421_20779 or gvg:HMPREF0421_21184 or gvh:HMPREF9231_0002 or brm:Bmur_2247 or gvh:HMPREF9231_0991 or sphd:HY78_02190 or sti:Sthe_0940 or hho:HydHO_0530

13. 1-(5'-Phosphoribosyl)-5-Amino-4-Imidazolecarboxamide:Pyrophosphate Phosphoribosyltransferase (rxn03039_c), EC 2.4.2.7
   5-Amino-4-imidazolecarboxyamide + PRPP -> AICAR + PPi + H+  (cytosol)
   Genes: psl:Psta_3613 or syf:Synpcc7942_2454 or gvg:HMPREF0421_20854

14. 6-N-(1,2-Dicarboxyethyl)Amp Amp-Lyase (rxn35698_c), EC 4.3.2.2
   SAICAR <-> Fumarate + AICAR  (cytosol)
   Genes: gvh:HMPREF9231_0908

15. 6-N-(1,2-dicarboxyethyl)AMP AMP-lyase (rxn27708_c), EC 4.3.2.2
   Adenylosuccinate <-> AMP + Fumarate  (cytosol)
   Genes: gvh:HMPREF9231_0908

16. 10-Formyltetrahydrofolate:5'-phosphoribosyl-5-amino-4- (rxn27692_c), EC 2.1.2.3
   10-Formyltetrahydrofolate + AICAR <-> FAICAR + Tetrahydrofolate  (cytosol)
   Genes: gvh:HMPREF9231_0718

17. Phosphoribosylglycinamide Formyltransferase (rxn32750_c), EC 2.1.2.2
   10-Formyltetrahydrofolate + GAR <-> H+ + Tetrahydrofolate + N-Formyl-GAR  (cytosol)
   Genes: gvg:HMPREF0421_20872

18. Phosphoribosylformylglycinamidine Synthase (rxn32174_c), EC 6.3.5.3
   H2O + ATP + L-Glutamine + N-Formyl-GAR -> ADP + Phosphate + L-Glutamate + H+ + 5'-Phosphoribosylformylglycinamidine  (cytosol)
   Genes: gvh:HMPREF9231_0694

19. Phosphoribosylformylglycinamidine Cyclo-Ligase (rxn32851_c), EC 6.3.3.1
   5'-Phosphoribosylformylglycinamidine + ATP <-> AIR + ADP + Phosphate + H+  (cytosol)
   Genes: erm:EYR00_11420 or gva:HMPREF0424_1033 or clt:CM240_2724 or ruk:A4V00_16220

20. 5-Amino-1-(5-Phospho-D-Ribosyl)Imidazole:Carbon-Dioxide Ligase (Adp-Forming) (rxn05114_c), EC 6.3.4.18
   ATP + H2CO3 + AIR -> 5-phosphoribosyl-5-carboxyaminoimidazole + ADP + Phosphate + 2 H+  (cytosol)
   Genes: gvg:HMPREF0421_20882

21. IMP 1,2-hydrolase (decyclizing) (rxn30710_c), EC 2.1.2.3, 3.5.4.10
   FAICAR -> H2O + IMP  (cytosol)
   Genes: gvh:HMPREF9231_0718

22. IMP dehydrogenase (rxn27944_c), EC 1.1.1.205
   IMP + H2O + NAD <-> XMP + NADH + H+  (cytosol)
   Genes: gvg:HMPREF0421_20943 or gvh:HMPREF9231_0768

23. Xanthosine 5'-Phosphate Phosphohydrolase (rxn33762_c), EC 3.1.3.5
   H2O + XMP -> Phosphate + Xanthosine  (cytosol)
   Genes: bih:BIP78_1623

24. RXN0-363 (rxn32246_c), EC 3.2.2.1, 3.2.2.8
   Xanthosine + H2O <-> D-Ribose + XAN  (cytosol)
   Genes: gvh:HMPREF9231_1032 or gva:HMPREF0424_0577 or gvg:HMPREF0421_21146 or gva:HMPREF0424_1044

25. Xmp:Pyrophosphate Phosphoribosyltransferase (rxn33365_c), EC 2.4.2.22, 2.4.2.8
   XAN + PRPP -> PPi + H+ + XMP  (cytosol)
   Genes: gvh:HMPREF9231_0433 or gvg:HMPREF0421_20441

26. Gmp Synthetase (rxn27919_c), EC 6.3.4.1, 6.3.5.2
   ATP + NH3 + XMP -> PPi + AMP + 3 H+ + GMP  (cytosol)
   Genes: gvh:HMPREF9231_0973

27. 5'-AMP nucleotidase (rxn30908_c), EC 3.1.3.5
   H2O + GMP <-> Phosphate + Guanosine  (cytosol)
   Genes: bih:BIP78_1623

28. Guanosine ribohydrolase (rxn15229_c), EC 3.2.2.1
   Guanosine + H2O <-> Guanine + beta-D-Ribofuranose  (cytosol)
   Genes: gvh:HMPREF9231_1032 or gva:HMPREF0424_0577 or gvg:HMPREF0421_21146 or gva:HMPREF0424_1044

29. Diphosphate 5-Phospho-Alpha-D-Ribosyltransferase (rxn32386_c), EC 2.4.2.22, 2.4.2.7, 2.4.2.8
   Guanine + PRPP -> GMP + PPi + H+  (cytosol)
   Genes: psl:Psta_3613 or syf:Synpcc7942_2454 or gvh:HMPREF9231_0433 or gvg:HMPREF0421_20854 or gvg:HMPREF0421_20441

30. Guanylate Kinase (rxn32176_c), EC 2.7.4.8
   ATP + H+ + GMP <-> ADP + GDP  (cytosol)
   Genes: gvg:HMPREF0421_20760

31. Inosinase (rxn37600_c), EC 3.2.2.1, 3.2.2.2
   Inosine + H2O <-> HYXN + beta-D-Ribofuranose  (cytosol)
   Genes: gvh:HMPREF9231_1032 or gva:HMPREF0424_0577 or gvg:HMPREF0421_21146 or gva:HMPREF0424_1044

32. Hypoxanthine Phosphoribosyltransferase (rxn32969_c), EC 2.4.2.8
   PRPP + HYXN -> PPi + H+ + IMP  (cytosol)
   Genes: gvg:HMPREF0421_20441

33. ADENYLOSUCCINATE-SYNTHASE-RXN (rxn27686_c), EC 6.3.4.4
   L-Aspartate + GTP + IMP -> Phosphate + GDP + Adenylosuccinate + 2 H+  (cytosol)
   Genes: gvh:HMPREF9231_1337

34. 5'-AMP nucleotidase (rxn30907_c), EC 3.1.3.5, 3.1.3.99
   H2O + IMP <-> Phosphate + Inosine  (cytosol)
   Genes: bih:BIP78_1623

35. N-Ribosyladenine Ribohydrolase (rxn37586_c), EC 3.2.2.1, 3.2.2.7
   H2O + Adenosine <-> Adenine + beta-D-Ribofuranose  (cytosol)
   Genes: gvh:HMPREF9231_1032 or gva:HMPREF0424_0577 or gvg:HMPREF0421_21146 or gva:HMPREF0424_1044

36. ADENPRIBOSYLTRAN-RXN (rxn38024_c), EC 2.4.2.7, 2.4.2.8
   Adenine + PRPP -> PPi + AMP + H+  (cytosol)
   Genes: psl:Psta_3613 or syf:Synpcc7942_2454 or gvg:HMPREF0421_20854 or gvg:HMPREF0421_20441

37. Amp Phosphoribohydrolase (rxn15018_c), EC 3.2.2.4
   H2O + AMP <-> alpha-D-Ribose 5-phosphate + Adenine  (cytosol)
   Genes: prag:EKN56_03970

38. GMP synthase (rxn38134_c), EC 6.3.5.2
   H2O + ATP + L-Glutamine + XMP -> PPi + AMP + L-Glutamate + 3 H+ + GMP  (cytosol)
   Genes: gvh:HMPREF9231_0973

39. Gtp Diphosphokinase (rxn33193_c), EC 2.7.6.5
   ATP + GTP <-> Guanosine 5'-triphosphate,3'-diphosphate + AMP + 2 H+  (cytosol)
   Genes: gvh:HMPREF9231_0300 or gvh:HMPREF9231_0928 or gvg:HMPREF0421_21112

40. Guanosine-5'-Triphosphate,3'-Diphosphate Pyrophosphatase (rxn33412_c), EC 3.6.1.11, 3.6.1.40
   H2O + Guanosine 5'-triphosphate,3'-diphosphate -> Phosphate + H+ + Guanosine 3',5'-bis(diphosphate)  (cytosol)
   Genes: gvg:HMPREF0421_20721

41. Guanosine-3',5'-bis(diphosphate) 3'-pyrophosphohydrolase (rxn33062_c), EC 3.1.7.2
   Guanosine 3',5'-bis(diphosphate) + H2O -> PPi + GDP  (cytosol)
   Genes: gvh:HMPREF9231_0928

42. 5-carboxyamino-1-(5-phospho-D-ribosyl)imidazole carboxymutase (rxn05115_c), EC 5.4.99.18
   5'-Phosphoribosyl-4-carboxy-5-aminoimidazole -> 5-phosphoribosyl-5-carboxyaminoimidazole + H+  (cytosol)
   Genes: gvg:HMPREF0421_20883

43. Adenylate Cyclase, Nucleus (rxn35429_c), EC 4.6.1.1
   ATP -> cAMP + PPi + H+  (cytosol)
   Genes: arp:NIES39_A07050 or ter:Tery_3412 or aba:Acid345_2395 or lfs:HFV01_24045

44. Guanylate Cyclase, Nucleus (rxn35443_c), EC 4.6.1.1, 4.6.1.2
   GTP -> cGMP + PPi + H+  (cytosol)
   Genes: arp:NIES39_A07050 or ter:Tery_3412 or aba:Acid345_2395 or lfs:HFV01_24045

45. 3.6.4.9-RXN (rxn38233_c), EC 3.6.1.15, 3.6.1.3, 3.6.1.5
   H2O + ATP -> ADP + Phosphate + H+  (cytosol)
   Genes: sta:STHERM_c14920 or cmq:B840_02390 or cki:Calkr_2296

46. AMP polynucleotidylexotransferase (rxn38266_c), EC 2.7.7.19, 2.7.7.48, 2.7.7.6
   PPi -> ATP  (cytosol)
   Genes: gvg:HMPREF0421_21208 or gvg:HMPREF0421_21209 or gvg:HMPREF0421_21258 or gvh:HMPREF9231_0803

47. Gtp:Rna Guanylyltransferase (Dna-Directed) (rxn05846_c), EC 2.7.7.48, 2.7.7.6
   PPi -> GTP  (cytosol)
   Genes: gvg:HMPREF0421_21208 or gvg:HMPREF0421_21209 or gvg:HMPREF0421_21258 or gvh:HMPREF9231_0803

48. Glutamine Ribosylpyrophosphate 5-Phosphate Amidotransferase (rxn28100_c), EC 2.4.2.14
   H2O + L-Glutamine + PRPP -> PPi + L-Glutamate + H+ + 5-Phosphoribosylamine  (cytosol)
   Genes: gvg:HMPREF0421_20875

49. Phosphoribosylglycinamide Synthetase (rxn27916_c), EC 6.3.4.13
   5-Phosphoribosylamine + ATP + Glycine -> GAR + ADP + Phosphate + H+  (cytosol)
   Genes: gvg:HMPREF0421_20877

50. Sulfate Adenylyltransferase (rxn33490_c), EC 2.7.7.4
   APS + PPi -> ATP + Sulfate  (cytosol)
   Genes: bbt:BBta_6984 or rpe:RPE_1761 or gak:X907_0578 or azt:TSH58p_03810

51. Adenylylsulfate Kinase (rxn27688_c), EC 2.7.1.25
   ATP + APS <-> 3-phosphoadenylylsulfate + ADP + H+  (cytosol)
   Genes: bbt:BBta_6984 or rpe:RPE_1761 or gak:X907_0578 or azt:TSH58p_03810

52. 2'-Deoxyinosine-5'-triphosphate pyrophosphohydrolase (rxn02518_c), EC 3.6.1.-, 3.6.1.19
   dITP + H2O -> dIMP + PPi + 2 H+  (cytosol)
   Genes: cst:CLOST_0588 or gvh:HMPREF9231_1158

53. GTP diphosphohydrolase (diphosphate-forming) (rxn33568_c), EC 3.6.1.19, 3.6.1.8
   H2O + GTP -> PPi + 2 H+ + GMP  (cytosol)
   Genes: cst:CLOST_0588 or gvh:HMPREF9231_1158

54. Inosine 5'-triphosphate pyrophosphohydrolase (rxn32148_c), EC 3.6.1.-, 3.6.1.19, 3.6.1.8
   ITP + H2O -> PPi + 2 H+ + IMP  (cytosol)
   Genes: cst:CLOST_0588 or gvh:HMPREF9231_1158

55. Phosphoribosylaminoimidazole-Succinocarboxamide Synthetase (rxn37546_c), EC 6.3.2.6
   ATP + L-Aspartate + 5'-Phosphoribosyl-4-carboxy-5-aminoimidazole -> ADP + Phosphate + 2 H+ + SAICAR  (cytosol)
   Genes: gvh:HMPREF9231_0695

56. Adp-Ribose Pyrophosphatase (rxn28560_c), EC 3.6.1.-, 3.6.1.13, 3.6.1.21
   ADPribose + H2O -> AMP + 2 H+ + ribose-5-phosphate  (cytosol)
   Genes: abf:AMK58_07700

57. APS:ATP adenylyltransferase (rxn35431_c), EC 2.7.7.53
   ATP + APS -> AppppA + Sulfate + H+  (cytosol)
   Genes: sta:STHERM_c10710

58. P1,P4-Bis(5'-Adenosyl)-Tetraphosphate Adenylohydrolase (rxn00133_c), EC 3.6.1.17, 3.6.1.61
   H2O + AppppA <-> ATP + AMP + H+  (cytosol)
   Genes: pas:Pars_2202

59. ADP:ATP adenylyltransferase (rxn35428_c), EC 2.7.7.53
   ATP + ADP -> Phosphate + H+ + AppppA  (cytosol)
   Genes: sta:STHERM_c10710

60. P1,P4-Bis(5'-nucleosyl)-tetraphosphate nucleotidohydrolase (rxn02020_c), EC 3.6.1.17
   XppppX + H2O -> H+ + XMP + XTP  (cytosol)
   Genes: pas:Pars_2202

61. XTP pyrophosphohydrolase (rxn01962_c), EC 3.6.1.-, 3.6.1.19, 3.6.1.66
   XTP + H2O -> PPi + 2 H+ + XMP  (cytosol)
   Genes: cst:CLOST_0588 or gvh:HMPREF9231_1158

62. Bis(5'-Nucleosyl)-Tetraphosphatase (Asymmetrical) (rxn32324_c), EC 3.6.1.17
   GppppG + H2O -> GTP + H+ + GMP  (cytosol)
   Genes: pas:Pars_2202

63. Polyribonucleotide:Phosphate Guanylyltransferase (rxn05844_c), EC 2.7.7.8
   Phosphate -> GDP  (cytosol)
   Genes: gvg:HMPREF0421_20335

64. Polyribonucleotide:Phosphate Adenylyltransferase (rxn05842_c), EC 2.7.7.8
   Phosphate -> ADP  (cytosol)
   Genes: gvg:HMPREF0421_20335

65. Adenylokinase (rxn27685_c), EC 2.7.4.3
   ATP + AMP + H+ <-> 2 ADP  (cytosol)
   Genes: gvg:HMPREF0421_21262

66. 5'-Nucleotidase (rxn31973_c), EC 3.1.3.5
   H2O + AMP -> Phosphate + Adenosine  (cytosol)
   Genes: bih:BIP78_1623

67. 2'-Deoxyadenosine 5'-monophosphate phosphohydrolase (rxn33474_c), EC 3.1.3.5
   H2O + dAMP -> Deoxyadenosine + Phosphate  (cytosol)
   Genes: bih:BIP78_1623

Genes: gvg:HMPREF0421_20943, gvh:HMPREF9231_0768, gvh:HMPREF9231_1337, gvh:HMPREF9231_0908, gvh:HMPREF9231_0826, gvg:HMPREF0421_20519, gvg:HMPREF0421_20270, gvg:HMPREF0421_20044, gvg:HMPREF0421_20779, gvg:HMPREF0421_21184, gvh:HMPREF9231_0002, brm:Bmur_2247, gvh:HMPREF9231_0991, sphd:HY78_02190, sti:Sthe_0940, hho:HydHO_0530, psl:Psta_3613, syf:Synpcc7942_2454, gvg:HMPREF0421_20854, gvg:HMPREF0421_20441, gvh:HMPREF9231_0433, gvh:HMPREF9231_0300, gvh:HMPREF9231_0928, gvg:HMPREF0421_21112, gvg:HMPREF0421_20883, jpo:G7058_09485, gvg:HMPREF0421_21332, mev:Metev_0772, gva:HMPREF0424_0176, arp:NIES39_A07050, ter:Tery_3412, aba:Acid345_2395, lfs:HFV01_24045, sta:STHERM_c14920, cmq:B840_02390, cki:Calkr_2296, gvh:HMPREF9231_0596, gvg:HMPREF0421_21208, gvg:HMPREF0421_21209, gvg:HMPREF0421_21258, gvh:HMPREF9231_0803, gvg:HMPREF0421_20877, gvh:HMPREF9231_0718, gvg:HMPREF0421_20875, bbt:BBta_6984, rpe:RPE_1761, gak:X907_0578, azt:TSH58p_03810, cst:CLOST_0588, gvh:HMPREF9231_1158, gvh:HMPREF9231_0695, abf:AMK58_07700, gvg:HMPREF0421_20872, erm:EYR00_11420, gva:HMPREF0424_1033, clt:CM240_2724, ruk:A4V00_16220, gvh:HMPREF9231_1032, gva:HMPREF0424_0577, gvg:HMPREF0421_21146, gva:HMPREF0424_1044, gvg:HMPREF0421_20882, sta:STHERM_c10710, pas:Pars_2202, gvg:HMPREF0421_20335, gvg:HMPREF0421_20721, gvg:HMPREF0421_21262, gvg:HMPREF0421_20910, bih:BIP78_1623, prag:EKN56_03970, gvh:HMPREF9231_0694, gvg:HMPREF0421_20760, gvh:HMPREF9231_0973